2-Oxocarboxylic acid metabolism - Amphiprion ocellaris (clown anemonefish)
KEGG pathway aoce01210
Organism: Amphiprion ocellaris (clown anemonefish) (Eukaryotes > Animals > Fishes > other Teleostei)
Genes are placed on KEGG's reference pathway by orthology. The organism may not use every step.
Class: Pathway map

2-Oxocarboxylic acids, also called 2-oxo acids and alpha-keto acids, are the most elementary set of metabolites that includes pyruvate (2-oxopropanoate), 2-oxobutanoate, oxaloacetate (2-oxosuccinate) and 2-oxoglutarate. This diagram illustrates the architecture of chain extension and modification reaction modules for 2-oxocarboxylic acids. The chain extension module RM001 is a tricarboxylic pathway where acetyl-CoA derived carbon is used to extend the chain length by one. The chain modification modules RM002 (including RM032) and RM033, together with a reductive amination step (RC00006 or RC00036), generate basic and branched-chain amino acids, respectively. The modification module RM030 is used in the biosynthesis of glucosinolates, a class of plant secondary metabolites, for conversion to oxime followed by addition of thio-glucose moiety. Furthermore, the chain extension from 2-oxoadipate to 2-oxosuberate is followed by coenzyme B biosynthesis in methonogenic archaea.

## Citrate cycle, first carbon oxidation, oxaloacetate => 2-oxoglutarate (module M00010, complete in this genome)
Step 1: Oxaloacetate + Acetyl-CoA => Citrate. Citrate + CoA <=> Acetyl-CoA + H2O + Oxaloacetate (R00351, EC 2.3.3.1). Catalysed by citrate synthase: cs (111581808).
Step 2: Citrate => Isocitrate. Citrate <=> cis-Aconitate + H2O (R01325, EC 4.2.1.3). Catalysed by aconitate hydratase: 111570322, aco2 (111574399), aco1 (111581171). Then: Isocitrate <=> cis-Aconitate + H2O (R01900, EC 4.2.1.3). Catalysed by aconitate hydratase: 111570322, aco2, aco1. Alternatively: Citrate <=> Isocitrate (R01324, EC 4.2.1.3). Catalysed by aconitate hydratase: 111570322, aco2, aco1.
Step 3: Isocitrate => 2-Oxoglutarate. Isocitrate + NADP+ <=> Oxalosuccinate + NADPH + H+ (R01899, EC 1.1.1.42). Catalysed by isocitrate dehydrogenase: idh2 (111582091), idh1 (111585775), 111587580. Then: Oxalosuccinate <=> 2-Oxoglutarate + CO2 (R00268, EC 1.1.1.42). Catalysed by isocitrate dehydrogenase: idh2, idh1, 111587580. Alternatively: Isocitrate + NADP+ <=> 2-Oxoglutarate + CO2 + NADPH + H+ (R00267, EC 1.1.1.42). Catalysed by isocitrate dehydrogenase: idh2, idh1, 111587580. Alternatively: Isocitrate + NAD+ <=> 2-Oxoglutarate + CO2 + NADH + H+ (R00709, EC 1.1.1.41). Catalysed by isocitrate dehydrogenase (NAD+): 111564476, 111567961, 111569363, idh3g (111576520), idh3b (111578747), idh3a (111581263).

## Further reactions
* 3-Methyl-2-oxobutanoic acid <=> L-Valine. L-Valine + 2-Oxoglutarate <=> 3-Methyl-2-oxobutanoic acid + L-Glutamate (R01214, EC 2.6.1.42). Catalysed by branched-chain amino acid aminotransferase: bcat2 (111572729), bcat1 (111585233).
* (S)-3-Methyl-2-oxopentanoic acid <=> L-Isoleucine. L-Isoleucine + 2-Oxoglutarate <=> (S)-3-Methyl-2-oxopentanoic acid + L-Glutamate (R02199, EC 2.6.1.42). Catalysed by branched-chain amino acid aminotransferase: bcat2, bcat1.
* L-Glutamate => N-Acetyl-L-glutamate. Acetyl-CoA + L-Glutamate <=> CoA + N-Acetyl-L-glutamate (R00259, EC 2.3.1.1). Catalysed by N-acetylglutamate synthase: nags (111581744).
* N-Acetylornithine => L-Ornithine. N-Acetylornithine + H2O <=> Acetate + L-Ornithine (R00669, EC 3.5.1.14). Catalysed by aminoacylase: acy1 (111563222).
* 2-Oxoglutarate <=> L-Glutamate. L-Alanine + 2-Oxoglutarate <=> Pyruvate + L-Glutamate (R00258, EC 2.6.1.2). Catalysed by alanine transaminase: gpt (111567691), 111568712, si:ch211-217a12.1 (111569758), 111573397, 111581054, 111585773.
* Links 2-Oxoglutarate + L-Phenylalanine and L-Glutamate + Phenylpyruvate. L-Phenylalanine + 2-Oxoglutarate <=> Phenylpyruvate + L-Glutamate (R00694, EC 2.6.1.1). Catalysed by aspartate aminotransferase, cytoplasmic: got1 (111578275), got1l1 (111579819), 111580410; aspartate aminotransferase, mitochondrial: got2b (111587673).
* Links 2-Oxoglutarate + L-Tyrosine and L-Glutamate + 3-(4-Hydroxyphenyl)pyruvate. L-Tyrosine + 2-Oxoglutarate <=> 3-(4-Hydroxyphenyl)pyruvate + L-Glutamate (R00734, EC 2.6.1.1). Catalysed by aspartate aminotransferase, cytoplasmic: got1, got1l1, 111580410; aspartate aminotransferase, mitochondrial: got2b.
* 2-Oxoglutarate => Succinyl-CoA. 2-Oxoglutarate + CoA + NAD+ <=> Succinyl-CoA + CO2 + NADH + H+ (R08549, EC 1.2.1.105). Catalysed by 2-oxoglutarate dehydrogenase E1 component: ogdhl (111564369), ogdhb (111570189), ogdha (111571237); dihydrolipoyl dehydrogenase: dldh (111567523); 2-oxoglutarate dehydrogenase E2 component (dihydrolipoamide succinyltransferase): dlst (111577217), 111583364.
* 2-Oxoadipate => Glutaryl-CoA. 2-Oxoadipate + CoA + NAD+ <=> Glutaryl-CoA + CO2 + NADH + H+ (R01933, EC 1.2.1.-). Catalysed by dihydrolipoyl dehydrogenase: dldh; 2-oxoglutarate dehydrogenase E2 component (dihydrolipoamide succinyltransferase): dlst, 111583364; 2-oxoadipate dehydrogenase E1 component: dhtkd1 (111566787).
* 2-Oxoadipate <=> L-2-Aminoadipate. L-2-Aminoadipate + 2-Oxoglutarate <=> 2-Oxoadipate + L-Glutamate (R01939, EC 2.6.1.39). Catalysed by kynurenine/2-aminoadipate aminotransferase: aadat (111576833).
* Pyruvate => Acetyl-CoA. Pyruvate + CoA + NAD+ <=> Acetyl-CoA + CO2 + NADH + H+ (R00209, EC 1.2.1.104). Catalysed by pyruvate dehydrogenase E1 component subunit alpha: pdha1b (111564564), pdha1a (111573817); pyruvate dehydrogenase E1 component subunit beta: pdhb (111575268); dihydrolipoyl dehydrogenase: dldh; pyruvate dehydrogenase E2 component (dihydrolipoyllysine-residue acetyltransferase): dlat (111580642), 111580783.
* 3-Methyl-2-oxobutanoic acid => 2-Methylpropanoyl-CoA. 3-Methyl-2-oxobutanoic acid + CoA + NAD+ <=> 2-Methylpropanoyl-CoA + CO2 + NADH + H+ (R01210, EC 1.2.1.25). Catalysed by 2-oxoisovalerate dehydrogenase E1 component subunit alpha: bckdha (111579603); 2-oxoisovalerate dehydrogenase E1 component subunit beta: bckdhb (111566637); dihydrolipoyl dehydrogenase: dldh; 2-oxoisovalerate dehydrogenase E2 component (dihydrolipoyl transacylase): dbt (111564536).
* 2-Oxobutanoate <=> (S)-2-Aminobutanoate. (S)-2-Aminobutanoate + 2-Oxoglutarate <=> 2-Oxobutanoate + L-Glutamate (R10991, EC 2.6.1.42). Catalysed by branched-chain amino acid aminotransferase: bcat2, bcat1.
* 2-Oxobutanoate <=> (S)-2-Aminobutanoate. L-Alanine + 2-Oxobutanoate <=> Pyruvate + (S)-2-Aminobutanoate (R10992, EC 2.6.1.44). Catalysed by alanine-glyoxylate transaminase / (R)-3-amino-2-methylpropionate-pyruvate transaminase: agxt2 (111578671), 111587894.
* (S)-3-Methyl-2-oxopentanoic acid => (S)-2-Methylbutanoyl-CoA. (S)-3-Methyl-2-oxopentanoic acid + CoA + NAD+ <=> (S)-2-Methylbutanoyl-CoA + CO2 + NADH + H+ (R03171, EC 1.2.1.25). Catalysed by 2-oxoisovalerate dehydrogenase E1 component subunit alpha: bckdha; 2-oxoisovalerate dehydrogenase E1 component subunit beta: bckdhb; dihydrolipoyl dehydrogenase: dldh; 2-oxoisovalerate dehydrogenase E2 component (dihydrolipoyl transacylase): dbt.
* Oxaloacetate <=> L-Aspartate. L-Aspartate + 2-Oxoglutarate <=> Oxaloacetate + L-Glutamate (R00355, EC 2.6.1.1). Catalysed by aspartate aminotransferase, cytoplasmic: got1, got1l1, 111580410; aspartate aminotransferase, mitochondrial: got2b.
* 4-Methyl-2-oxopentanoate <=> L-Leucine. L-Leucine + 2-Oxoglutarate <=> 4-Methyl-2-oxopentanoate + L-Glutamate (R01090, EC 2.6.1.42). Catalysed by branched-chain amino acid aminotransferase: bcat2, bcat1.
* 4-Methyl-2-oxopentanoate => 3-Methylbutanoyl-CoA. 4-Methyl-2-oxopentanoate + CoA + NAD+ <=> 3-Methylbutanoyl-CoA + CO2 + NADH + H+ (R01651, EC 1.2.1.25). Catalysed by 2-oxoisovalerate dehydrogenase E1 component subunit alpha: bckdha; 2-oxoisovalerate dehydrogenase E1 component subunit beta: bckdhb; dihydrolipoyl dehydrogenase: dldh; 2-oxoisovalerate dehydrogenase E2 component (dihydrolipoyl transacylase): dbt.
* L-Alanine <=> Pyruvate. L-Alanine + Glyoxylate <=> Pyruvate + Glycine (R00369, EC 2.6.1.44). Catalysed by alanine-glyoxylate transaminase / (R)-3-amino-2-methylpropionate-pyruvate transaminase: agxt2, 111587894; alanine-glyoxylate transaminase / serine-glyoxylate transaminase / serine-pyruvate transaminase: agxta (111565034), agxtb (111578809).
* Links 2-Oxo-5-methylthiopentanoic acid and Homomethionine. 2-Oxo-5-methylthiopentanoic acid + L-Amino acid <=> Homomethionine + 2-Oxo acid (R08622, EC 2.6.1.-). Catalysed by branched-chain amino acid aminotransferase: bcat2, bcat1.
* Links 2-Oxo-6-methylthiohexanoic acid and Dihomomethionine. 2-Oxo-6-methylthiohexanoic acid + L-Amino acid <=> Dihomomethionine + 2-Oxo acid (R08626, EC 2.6.1.-). Catalysed by branched-chain amino acid aminotransferase: bcat2, bcat1.

## Modules complete in this genome
* Lysine degradation, lysine => saccharopine => acetoacetyl-CoA (M00032)
* Citrate cycle, first carbon oxidation, oxaloacetate => 2-oxoglutarate (M00010)
* Citrate cycle, second carbon oxidation, 2-oxoglutarate => oxaloacetate (M00011)
* Pyruvate oxidation, pyruvate => acetyl-CoA (M00307)

## Related pathways
* Citrate cycle (TCA cycle); Arginine biosynthesis; Alanine, aspartate and glutamate metabolism; Glycine, serine and threonine metabolism; Cysteine and methionine metabolism; Valine, leucine and isoleucine biosynthesis; Lysine degradation; Pyruvate metabolism; Propanoate metabolism
